Pathway: Sulfur cycle - Blautia wexlerae
KEGG pathway bwx01320
Organism: Blautia wexlerae (Prokaryotes > Bacteria > Clostridia > Blautia)
The steps and any description are KEGG's general ones. This genome's genes are matched to them by orthology.
Class: Pathway map

Sulfur is one of the six most common chemical elements CHNOPS that constitute living organisms. This map shows a biogeochemical cycle of sulfur compounds and how different microorganisms are responsible for chemical transformations under different environments including atmospheric, hydrospheric and lithospheric environments. Details of chemical reactions and responsible enzymes are shown in map00920 for Sulfur metabolism. Here chemical transformations are represented by KEGG modules, including sulfur reduction from elemental sulfur to hydrogen sulfide by sulfur-reducing bacteria and archaea, sulfide oxidation from hydrogen sulfide to elemental sulfur by sulfur-oxidizing phototrophs, sulfur oxidataion from thiosulfate to sulfate by sulfur-oxidizing chemotrophs, dissimilatory sulfate reduction by sulfate-reducing bacteria and archaea, and assimilatory sulfate reduction by both prokaryotes and eukaryotes excluding animals.

[Reactions]
Sulfate => Adenylyl sulfate. ATP + Sulfate <=> Diphosphate + Adenylyl sulfate (R00529, EC 2.7.7.4). Catalysed by bifunctional enzyme CysN/CysC: NQ550_19050; sulfate adenylyltransferase subunit 2: cysD (NQ550_19055).
Adenylyl sulfate => 3'-Phosphoadenylyl sulfate. ATP + Adenylyl sulfate <=> ADP + 3'-Phosphoadenylyl sulfate (R00509, EC 2.7.1.25). Catalysed by bifunctional enzyme CysN/CysC: NQ550_19050.
Adenylyl sulfate => Sulfite. AMP + Sulfite + FAD <=> Adenylyl sulfate + FADH2 (R08553, EC 1.8.99.2). Catalysed by adenylylsulfate reductase, subunit A: NQ550_19065; adenylylsulfate reductase, subunit B: NQ550_19060.
Hydrogen sulfide => L-Cysteine. O-Acetyl-L-serine + Hydrogen sulfide <=> L-Cysteine + Acetate (R00897, EC 2.5.1.47). Catalysed by cysteine synthase: cysK (NQ550_17205).

[Modules complete in this genome]
Cysteine biosynthesis, serine => cysteine (M00021)
